One subsystem of EMBL GEMs Facklamia hominis CCUG 36813, a genome-scale metabolic model of Facklamia hominis CCUG 36813: 20 reactions and 26 genes.
The model file names no subsystems; reactions are grouped by the subsystem or pathway that their identifiers have in BiGG, VMH, KEGG or MetaCyc, so a group may be only a fragment of its pathway.

reaction | equation | compartment | EC | gene rule | PMID
Enolase | D-Glycerate 2-phosphate ⇌ H2O + Phosphoenolpyruvate | cytosol | 4.2.1.11 | eno | -
Pyruvate kinase | ADP + H+ + Phosphoenolpyruvate → ATP + Pyruvate | cytosol | 2.7.1.40 | pyk | -
L-lactate dehydrogenase | L-Lactate + Nicotinamide adenine dinucleotide ⇌ H+ + Nicotinamide adenine dinucleotide - reduced + Pyruvate | cytosol | 1.1.1.27 | - | -
Pyruvate dehydrogenase | Coenzyme A + Nicotinamide adenine dinucleotide + Pyruvate → Acetyl-CoA + CO2 + Nicotinamide adenine dinucleotide - reduced | cytosol | 2.3.1.12 | (HMPREF9706_RS08670 and HMPREF9706_RS08675 and lpdA) or (pdhA and HMPREF9706_RS08670 and HMPREF9706_RS08675 and lpdA) | -
Glycine-cleavage complex | Nicotinamide adenine dinucleotide + Dihydrolipolprotein → H+ + Nicotinamide adenine dinucleotide - reduced + Lipoylprotein | cytosol | 1.8.1.4 | lpdA | -
Phosphoglycerate mutase | D-Glycerate 2-phosphate ⇌ 3-Phospho-D-glycerate | cytosol | 5.4.2.12 | apgM or HMPREF9706_RS02965 or gpmA | -
Phosphoglycerate kinase | 3-Phospho-D-glycerate + ATP ⇌ 3-Phospho-D-glyceroyl phosphate + ADP | cytosol | 2.7.2.3 | HMPREF9706_RS03880 | -
Glyceraldehyde-3-phosphate dehydrogenase | Glyceraldehyde 3-phosphate + Nicotinamide adenine dinucleotide + Phosphate ⇌ 3-Phospho-D-glyceroyl phosphate + H+ + Nicotinamide adenine dinucleotide - reduced | cytosol | 1.2.1.59 | gap | -
Fructose-bisphosphate aldolase | D-Fructose 1,6-bisphosphate ⇌ Dihydroxyacetone phosphate + Glyceraldehyde 3-phosphate | cytosol | 4.1.2.13 | HMPREF9706_RS01875 | -
Triose-phosphate isomerase | Dihydroxyacetone phosphate ⇌ Glyceraldehyde 3-phosphate | cytosol | 5.3.1.1 | tpiA | -
Fructose-bisphosphatase | D-Fructose 1,6-bisphosphate + H2O → D-Fructose 6-phosphate + Phosphate | cytosol | 3.1.3.11 | HMPREF9706_RS02040 | -
Phosphofructokinase | ATP + D-Fructose 6-phosphate → ADP + D-Fructose 1,6-bisphosphate + H+ | cytosol | 2.7.1.11 | HMPREF9706_RS01105 | -
Glucose-6-phosphate isomerase | D-Glucose 6-phosphate ⇌ D-Fructose 6-phosphate | cytosol | 5.3.1.9 | HMPREF9706_RS08800 | -
Glucose-6-phosphate phosphatase | D-Glucose 6-phosphate + H2O → D-Glucose + Phosphate | cytosol | 3.1.3.9 | HMPREF9706_RS01485 or HMPREF9706_RS06750 | -
Hexokinase (D-glucose:ATP) | ATP + D-Glucose → ADP + D-Glucose 6-phosphate + H+ | cytosol | 2.7.1.2 | HMPREF9706_RS00270 or HMPREF9706_RS02235 | -
1,4-alpha-glucan branching enzyme (glycogen -> bglycogen) | Glycogen → Branching glycogen | cytosol | 2.4.1.18 | glgB | -
Glycogen phosphorylase | Branching glycogen + Phosphate → D-Glucose 1-phosphate | cytosol | 2.4.1.1 | glgP | -
Glucose-1-phosphate adenylyltransferase | ATP + D-Glucose 1-phosphate + H+ → ADPglucose + Diphosphate | cytosol | 2.7.7.27 | galU or glgD or HMPREF9706_RS03245 | -
Glycogen synthase (ADPGlc) | ADPglucose → ADP + Glycogen + H+ | cytosol | 2.4.1.21 | glgA | -
Glycogen phosphorylase | Glycogen + Phosphate → D-Glucose 1-phosphate | cytosol | - | glgP or glgB | -

Subsystem: Glycolysis / Gluconeogenesis